One subsystem of AGORA2 Klebsiella sp MS 92 3, a genome-scale metabolic model of Klebsiella sp MS 92 3, version 2.01: 4 reactions and 4 genes.
Reactions are grouped by the subsystem they have in other AGORA2 strains.

1. Adenine Phosphoribosyltransferase, EC 2.4.2.7, 2.4.2.8
   Adenine + 5-Phospho-alpha-D-ribose 1-diphosphate => AMP + Diphosphate  (cytoplasm)
   Genes: HMPREF9538_RS17280

2. Guanine Phosphoribosyltransferase, EC 2.4.2.22, 2.4.2.7, 2.4.2.8
   Guanine + 5-Phospho-alpha-D-ribose 1-diphosphate => GMP + Diphosphate  (cytoplasm)
   Genes: HMPREF9538_RS07540 or HMPREF9538_RS13700

3. Hypoxanthine Phosphoribosyltransferase (Hypoxanthine), EC 2.4.2.8
   Hypoxanthine + 5-Phospho-alpha-D-ribose 1-diphosphate => IMP + Diphosphate  (cytoplasm)
   Genes: HMPREF9538_RS07540

4. uracil phosphoribosyltransferase, EC 2.4.2.9
   5-Phospho-alpha-D-ribose 1-diphosphate + uracil => Diphosphate + UMP  (cytoplasm)
   Genes: HMPREF9538_RS0127890 and unknown gene

Genes: HMPREF9538_RS17280, HMPREF9538_RS07540, HMPREF9538_RS13700, HMPREF9538_RS0127890

Subsystem: Nucleotide salvage pathway